One subsystem of 352 (emmaatlls/git_repository_emma), a genome-scale metabolic model of an organism or community that the file does not name: 16 reactions and 29 genes.
The model file names no subsystems; reactions are grouped by the subsystem or pathway that their identifiers have in BiGG, VMH, KEGG or MetaCyc, so a group may be only a fragment of its pathway.

1. Aspartate kinase, EC 2.7.2.4
   L-Aspartate + ATP ⇌ 4-Phospho-L-aspartate + ADP  (cytosol)
   Genes: HDIOOA_04782
   Rhea 23776, 23777; KEGG R00480; MetaNetX MNXR96085

2. Aspartate-semialdehyde dehydrogenase, EC 1.2.1.11
   L-Aspartate 4-semialdehyde + NADP+ + Phosphate ⇌ 4-Phospho-L-aspartate + H+ + NADPH  (cytosol)
   Genes: HDIOOA_01550
   Rhea 24284, 24285; KEGG R02291; MetaNetX MNXR96039

3. L-allo-threonine dehydrogenase, EC 1.1.1.381
   L-Allo-threonine + NADP+ ⇌ L-2-Amino-3-oxobutanoate + H+ + NADPH  (cytosol)
   Genes: HDIOOA_00720 or HDIOOA_03082
   Rhea 30055, 30056; KEGG R10851; MetaNetX MNXR96121

4. Homoserine dehydrogenase (NADPH), EC 1.1.1.3
   L-Homoserine + NADP+ ⇌ L-Aspartate 4-semialdehyde + H+ + NADPH  (cytosol)
   Genes: HDIOOA_00010 or HDIOOA_04483
   Rhea 15761, 15762; KEGG R01775; MetaNetX MNXR100734

5. Dihydrodipicolinate synthase
   L-Aspartate 4-semialdehyde + Pyruvate → 2,3-Dihydrodipicolinate + 2 H2O + H+  (cytosol)
   Genes: HDIOOA_00015 or HDIOOA_00868 or HDIOOA_01106 or HDIOOA_03469
   Rhea 14845, 14846; MetaNetX MNXR125801

6. Dihydrodipicolinate reductase (NADPH), EC 1.3.1.26
   2,3-Dihydrodipicolinate + H+ + NADPH → NADP+ + 2,3,4,5-Tetrahydrodipicolinate  (cytosol)
   Genes: HDIOOA_02686
   MetaNetX MNXR134418

7. Tetrahydrodipicolinate succinylase, EC 2.3.1.117
   H2O + Succinyl-CoA + 2,3,4,5-Tetrahydrodipicolinate → CoA + N-Succinyl-2-L-amino-6-oxoheptanedioate  (cytosol)
   Genes: HDIOOA_00467
   Rhea 17325, 17326; KEGG R04365; MetaNetX MNXR104806

8. Succinyldiaminopimelate transaminase, EC 2.6.1.17
   2-Oxoglutarate + N-Succinyl-LL-2,6-diaminoheptanedioate ⇌ L-Glutamate + N-Succinyl-2-L-amino-6-oxoheptanedioate  (cytosol)
   Genes: HDIOOA_00468 or HDIOOA_02691 or HDIOOA_04575 or HDIOOA_04711
   Rhea 11960, 11961; KEGG R04475; MetaNetX MNXR104301

9. Homoserine kinase, EC 2.7.1.39
   ATP + L-Homoserine → ADP + H+ + O-Phospho-L-homoserine  (cytosol)
   Genes: HDIOOA_04493
   Rhea 13985, 13986; KEGG R01771; MetaNetX MNXR100737

10. Threonine synthase, EC 4.2.3.1
   H2O + O-Phospho-L-homoserine → Phosphate + L-Threonine  (cytosol)
   Genes: HDIOOA_00011 or HDIOOA_01094 or HDIOOA_03137
   Rhea 10840, 10841; KEGG R01466; MetaNetX MNXR104846

11. Threonine aldolase, EC 4.1.2.48, 4.1.2.5
   L-Threonine → Acetaldehyde + Glycine  (cytosol)
   Genes: HDIOOA_02304 or HDIOOA_04763
   Rhea 19625, 19626; KEGG R00751; MetaNetX MNXR104833

12. Succinyl-diaminopimelate desuccinylase, EC 3.5.1.18
   H2O + N-Succinyl-LL-2,6-diaminoheptanedioate → LL-2,6-Diaminoheptanedioate + Succinate  (cytosol)
   Genes: HDIOOA_00465 or HDIOOA_04289
   Rhea 22608, 22609; KEGG R02734; MetaNetX MNXR104300

13. Diaminopimelate epimerase, EC 5.1.1.7
   LL-2,6-Diaminoheptanedioate ⇌ Meso-2,6-Diaminoheptanedioate  (cytosol)
   Genes: HDIOOA_03899
   Rhea 15393, 15394; KEGG R02735; MetaNetX MNXR97143

14. Diaminopimelate decarboxylase, EC 4.1.1.20
   Meso-2,6-Diaminoheptanedioate + H+ → CO2 + L-Lysine  (cytosol)
   Genes: HDIOOA_02018
   Rhea 15101, 15102; KEGG R00451; MetaNetX MNXR97141

15. Lysine decarboxylase, EC 4.1.1.18
   H+ + L-Lysine → 1,5-Diaminopentane + CO2  (cytosol)
   Genes: HDIOOA_00632 or HDIOOA_00993
   Rhea 22352, 22353; KEGG R00462; MetaNetX MNXR101256

16. L-allo-Threonine Aldolase
   L-Allo-threonine → Acetaldehyde + Glycine  (cytosol)
   Genes: HDIOOA_02304 or HDIOOA_02633 or HDIOOA_04763

Subsystem: Threonine and Lysine Metabolism